Purine metabolism in Oligotropha carboxidovorans (strain ATCC 49405 / DSM 1227 / OM5)
Subsystem of Path2Models BMID000000142708, a genome-scale metabolic model of Oligotropha carboxidovorans (strain ATCC 49405 / DSM 1227 / OM5). It holds 79 reactions and 96 genes.
The model assigns no subsystems; reactions are grouped by the KEGG pathway of their KEGG reaction, so a group may be only a fragment of its pathway. Arrows are two-way because the pipeline did not curate directions.

- pyruvate + ATP <=> H(+) + ADP + phosphoenolpyruvate in the intracellular. ATP:pyruvate 2-O-phosphotransferase (EC 2.7.1.40), encoded by OCA5_c15030 or OCA5_c28810 or OCA5_c16950 or MetaCyc_GJPZ_1503_MONOMER or MetaCyc_GJPZ_2880_MONOMER.
- H(+) + pyruvate + GTP <=> H(+) + GDP(2-) + phosphoenolpyruvate in the intracellular. GTP:pyruvate 2-O-phosphotransferase (EC 2.7.1.40), encoded by OCA5_c15030 or OCA5_c28810 or OCA5_c16950.
- thioredoxin + GDP(2-) <=> thioredoxin disulfide + H2O + dGDP in the intracellular. 2'-Deoxyguanosine 5'-diphosphate:oxidized-thioredoxin 2'-oxidoreductase (EC 1.17.4.1), encoded by OCA5_c13090 or OCA5_c13190 or OCA5_c13200.
- dGDP + ADP <=> ATP + dGMP(2-) in the intracellular. ATP:dGMP phosphotransferase (EC 2.7.4.12, 2.7.4.8), encoded by OCA5_c16800.
- H2O + dGMP(2-) <=> 2'-deoxyguanosine + phosphate in the intracellular. 2'-Deoxyguanosine 5'-monophosphate phosphohydrolase (EC 3.1.3.2, 3.1.3.31, 3.1.3.5, 3.1.3.6, 3.6.1.11), encoded by OCA5_c17690.
- H2O + dGTP(3-) <=> H(+) + triphosphate(4-) + 2'-deoxyguanosine in the intracellular. dGTP triphosphohydrolase (EC 3.1.5.1), encoded by OCA5_c17580.
- H(+) + dGMP(2-) + ADP <=> ATP + 2'-deoxyguanosine in the intracellular. ATP:deoxyguanosine 5'-phosphotransferase (EC 2.7.1.113, 2.7.1.74), encoded by OCA5_c17690.
- H2O + dGTP(3-) <=> H(+) + diphosphate(3-) + dGMP(2-) in the intracellular. 2'-Deoxyguanosine 5'-triphosphate diphosphohydrolase (EC 3.5.4.25, 3.6.1.-, 3.6.1.19, 3.6.1.23, 3.6.1.55, 3.6.1.56), encoded by OCA5_c01190.
- H2O + L-glutamine zwitterion + 5-phosphoribosyl diphosphate <=> diphosphate(3-) + 5-phosphonato-D-ribosylaminium(1-) + L-glutamate in the intracellular. 5-phosphoribosylamine:diphosphate phospho-alpha-D-ribosyltransferase (glutamate-amidating) (EC 2.4.2.14), encoded by OCA5_c16640 or MetaCyc_GJPZ_422_MONOMER or MetaCyc_GJPZ_1664_MONOMER.
- H2O + 5'-xanthylate(2-) + ATP + L-glutamine zwitterion <=> 2 H(+) + diphosphate(3-) + GMP(3-) + AMP + L-glutamate in the intracellular. Xanthosine-5'-phosphate:L-glutamine amido-ligase (AMP-forming) (EC 6.3.4.1, 6.3.5.2), encoded by OCA5_c15850 or MetaCyc_GJPZ_1194_MONOMER or MetaCyc_GJPZ_1585_MONOMER.
- H2O + ATP + L-glutamine zwitterion + N(2)-formyl-N(1)-(5-phospho-D-ribosyl)glycinamide(2-) <=> H(+) + 2-(Formamido)-N1-(5-prime-phosphoribosyl)acetamidine + ADP + L-glutamate + phosphate in the intracellular. 5'-Phosphoribosylformylglycinamide:L-glutamine amido-ligase (ADP-forming) (EC 6.3.5.3), encoded by OCA5_c25350 or OCA5_c25360 or OCA5_c25370 or MetaCyc_GJPZ_2535_MONOMER or MetaCyc_GJPZ_2536_MONOMER or MetaCyc_GJPZ_2537_MONOMER.
- H(+) + ATP + 2-(Formamido)-N1-(5-prime-phosphoribosyl)acetamidine <=> H(+) + 5-amino-1-(5-phosphonato-D-ribosyl)imidazol-3-ium + ADP + phosphate in the intracellular. 2-(Formamido)-N1-(5-phosphoribosyl)acetamidine cyclo-ligase (ADP-forming) (EC 6.3.3.1), encoded by OCA5_c16980 or MetaCyc_GJPZ_1698_MONOMER.
- 2 H(+) + 5-carboxylatoamino-1-(5-O-phosphonato-D-ribosyl)imidazole(3-) + ADP + phosphate <=> ATP + 5-amino-1-(5-phosphonato-D-ribosyl)imidazol-3-ium + bicarbonate in the intracellular. 5-amino-1-(5-phospho-D-ribosyl)imidazole:carbon-dioxide ligase (ADP-forming) (EC 6.3.4.18), encoded by OCA5_c28610 or MetaCyc_GJPZ_2860_MONOMER.
- 2 H(+) + 5-amino-1-(5-phosphonato-D-ribosyl)imidazole-4-carboxylate <=> CO(2) + 5-amino-1-(5-phosphonato-D-ribosyl)imidazol-3-ium in the intracellular. 1-(5-phospho-D-ribosyl)-5-amino-4-imidazolecarboxylate carboxy-lyase (EC 4.1.1.21), encoded by MetaCyc_GJPZ_2859_MONOMER or MetaCyc_GJPZ_2860_MONOMER.
- 2 H(+) + carbamoyl phosphate(2-) + ADP <=> CO(2) + NH4(+) + ATP in the intracellular. ATP:carbamate phosphotransferase (EC 2.7.2.2), no gene assigned.
- 2 H(+) + diphosphate(3-) + GMP(3-) + AMP <=> NH4(+) + 5'-xanthylate(2-) + ATP in the intracellular. Xanthosine-5'-phosphate:ammonia ligase (AMP-forming) (EC 6.3.4.1, 6.3.5.2), encoded by OCA5_c15850 or MetaCyc_GJPZ_1585_MONOMER.
- H(+) + H2O + guanine <=> NH4(+) + 9H-xanthine in the intracellular. Guanine aminohydrolase (EC 3.5.4.3), encoded by MetaCyc_GJPZ_2035_MONOMER.
- H2O + hypoxanthine + NAD(+) <=> H(+) + NADH(2-) + 9H-xanthine in the intracellular. hypoxanthine:NAD+ oxidoreductase (EC 1.1.1.204, 1.17.1.4), encoded by OCA5_c07520 or OCA5_c07530 or OCA5_c23820 or OCA5_c23830 or OCA5_c23840.
- H(+) + NADH(2-) + 5'-xanthylate(2-) <=> IMP(2-) + H2O + NAD(+) in the intracellular. IMP:NAD+ oxidoreductase (EC 1.1.1.205), encoded by OCA5_c15820 or MetaCyc_GJPZ_1582_MONOMER.
- H(+) + IMP(2-) + L-aspartate(1-) + GTP <=> 2 H(+) + GDP(2-) + N(6)-(1,2-dicarboxylatoethyl)-AMP(4-) + phosphate in the intracellular. IMP:L-aspartate ligase (GDP-forming) (EC 6.3.4.4), encoded by OCA5_c09510 or MetaCyc_GJPZ_951_MONOMER.
- AMP + fumarate(2-) <=> N(6)-(1,2-dicarboxylatoethyl)-AMP(4-) in the intracellular. N6-(1,2-dicarboxyethyl)AMP AMP-lyase (fumarate-forming) (EC 4.3.2.2), encoded by OCA5_c25250 or MetaCyc_GJPZ_2525_MONOMER.
- H(+) + GMP(3-) + ATP <=> GDP(2-) + ADP in the intracellular. ATP:GMP phosphotransferase (EC 2.7.4.8), encoded by OCA5_c16800 or MetaCyc_GJPZ_1680_MONOMER.
- A 3'-phosphopolynucleotide + phosphate <=> GDP(2-) + A 3'-phosphopolynucleotide in the intracellular. polyribonucleotide:phosphate guanylyltransferase (EC 2.7.7.8), encoded by OCA5_c00310.
- A 3'-phosphopolynucleotide + phosphate <=> A 3'-phosphopolynucleotide + ADP in the intracellular. polyribonucleotide:phosphate adenylyltransferase (EC 2.7.7.8), encoded by OCA5_c00310.
- ATP + A 3'-phosphopolynucleotide <=> diphosphate(3-) + A 3'-phosphopolynucleotide in the intracellular. ATP:polynucleotide adenylyltransferase (EC 2.7.7.19, 2.7.7.48, 2.7.7.6), encoded by OCA5_c21800 or OCA5_c23060 or OCA5_c23410 or OCA5_c23420.
- A 3'-phosphopolynucleotide + GTP <=> diphosphate(3-) + A 3'-phosphopolynucleotide in the intracellular. GTP:RNA guanylyltransferase (DNA-directed) (EC 2.7.7.48, 2.7.7.6), encoded by OCA5_c21800 or OCA5_c23060 or OCA5_c23410 or OCA5_c23420.
- diphosphate(3-) + DNA <=> dATP + DNA in the intracellular. Deoxyadenosine 5'-triphosphate:DNA deoxynucleotidyltransferase (DNA-directed) (EC 2.7.7.7), encoded by OCA5_c00020 or OCA5_c01430 or OCA5_c01640 or OCA5_c05750 or OCA5_c05950 or OCA5_c16910 or OCA5_c19030 or OCA5_c20700.
- ATP + dADP <=> dATP + ADP in the intracellular. ATP:dADP phosphotransferase (EC 2.7.4.6), encoded by OCA5_c16950 or OCA5_c15030 or OCA5_c28810 or MetaCyc_GJPZ_1695_MONOMER.
- pyruvate + dATP <=> H(+) + dADP + phosphoenolpyruvate in the intracellular. dATP:pyruvate 2-O-phosphotransferase (EC 2.7.1.40), encoded by OCA5_c15030 or OCA5_c28810 or OCA5_c16950.
- thioredoxin + ADP <=> thioredoxin disulfide + H2O + dADP in the intracellular. 2'-Deoxyadenosine 5'-diphosphate:oxidized-thioredoxin 2'-oxidoreductase (EC 1.17.4.1), encoded by OCA5_c13090 or OCA5_c13190 or OCA5_c13200 or MetaCyc_GJPZ_1309_MONOMER or MetaCyc_GJPZ_1319_MONOMER or MetaCyc_GJPZ_1320_MONOMER.
- dADP + ADP <=> ATP + dAMP in the intracellular. ATP:dAMP phosphotransferase (EC 2.7.4.11, 2.7.4.3), encoded by OCA5_c23090.
- H2O + dAMP <=> 2'-deoxyadenosine + phosphate in the intracellular. 2'-Deoxyadenosine 5'-monophosphate phosphohydrolase (EC 3.1.3.5), encoded by OCA5_c17690.
- H(+) + dAMP + ADP <=> ATP + 2'-deoxyadenosine in the intracellular. ATP:deoxyadenosine 5'-phosphotransferase (EC 2.7.1.74, 2.7.1.76), encoded by OCA5_c17690.
- pyruvate + dGTP(3-) <=> H(+) + dGDP + phosphoenolpyruvate in the intracellular. dGTP:pyruvate 2-O-phosphotransferase (EC 2.7.1.40), encoded by OCA5_c15030 or OCA5_c28810 or OCA5_c16950.
- H(+) + ATP + dGDP <=> dGTP(3-) + ADP in the intracellular. ATP:dGDP phosphotransferase (EC 2.7.4.6), encoded by OCA5_c16950 or OCA5_c15030 or OCA5_c28810 or MetaCyc_GJPZ_1695_MONOMER.
- diphosphate(3-) + DNA <=> dGTP(3-) + DNA in the intracellular. Deoxyguanosine 5'-triphosphate:DNA deoxynucleotidyltransferase (DNA-directed) (EC 2.7.7.7), encoded by OCA5_c00020 or OCA5_c01430 or OCA5_c01640 or OCA5_c05750 or OCA5_c05950 or OCA5_c16910 or OCA5_c19030 or OCA5_c20700.
- adenine + 5-phosphoribosyl diphosphate <=> diphosphate(3-) + AMP in the intracellular. AMP:diphosphate phospho-D-ribosyltransferase (EC 2.4.2.7, 2.4.2.8), encoded by OCA5_c10980 or MetaCyc_GJPZ_1098_MONOMER.
- H(+) + ATP + sulfate <=> diphosphate(3-) + adenosine 5'-phosphosulfate in the intracellular. ATP:sulfate adenylyltransferase (EC 2.7.7.4), encoded by OCA5_c07300 or OCA5_c07310 or MetaCyc_GJPZ_730_MONOMER or MetaCyc_GJPZ_731_MONOMER.
- H(+) + 3'-phosphoadenosine-5'-phosphosulfate + ADP <=> adenosine 5'-phosphosulfate + ATP in the intracellular. ATP:adenylylsulfate 3'-phosphotransferase (EC 2.7.1.25), encoded by OCA5_c07300 or OCA5_c09820 or MetaCyc_GJPZ_730_MONOMER.
- H2O + ITP(3-) <=> H(+) + diphosphate(3-) + IMP(2-) in the intracellular. Inosine 5'-triphosphate pyrophosphohydrolase (EC 3.6.1.-, 3.6.1.19, 3.6.1.8), encoded by OCA5_c19260 or OCA5_c01190.
- inosine + phosphate <=> IMP(2-) + H2O in the intracellular. Inosine 5'-monophosphate phosphohydrolase (EC 3.1.3.1, 3.1.3.31, 3.1.3.5), encoded by OCA5_c17690.
- IMP(2-) + H2O <=> 5-formamido-1-(5-phospho-D-ribosyl)imidazole-4-carboxamide(2-) in the intracellular. IMP 1,2-hydrolase (decyclizing) (EC 2.1.2.3, 3.5.4.10), encoded by OCA5_c01900 or MetaCyc_GJPZ_190_MONOMER.
- 10-formyltetrahydrofolate(2-) + 5-amino-1-(5-phospho-D-ribosyl)imidazole-4-carboxamide(2-) <=> 5-formamido-1-(5-phospho-D-ribosyl)imidazole-4-carboxamide(2-) + (6S)-5,6,7,8-tetrahydrofolate in the intracellular. 10-Formyltetrahydrofolate:5'-phosphoribosyl-5-amino-4-imidazolecarboxamide formyltransferase (EC 2.1.2.3), encoded by OCA5_c01900 or OCA5_c16970 or MetaCyc_GJPZ_190_MONOMER.
- ATP + 5-amino-1-(5-phospho-D-ribosyl)imidazole-4-carboxamide(2-) + formate <=> 5-formamido-1-(5-phospho-D-ribosyl)imidazole-4-carboxamide(2-) + ADP + phosphate in the intracellular. 5-formaminoimidazole-4-carboxamide-1-beta-D-ribofuranosyl 5'-monophosphate synthetase (EC 6.3.4.-), encoded by OCA5_c01900.
- H(+) + N(2)-formyl-N(1)-(5-phospho-D-ribosyl)glycinamide(2-) + (6S)-5,6,7,8-tetrahydrofolate <=> 10-formyltetrahydrofolate(2-) + N(1)-(5-phospho-D-ribosyl)glycinamide(1-) in the intracellular. 10-Formyltetrahydrofolate:5'-phosphoribosylglycinamide formyltransferase (EC 2.1.2.2), encoded by OCA5_c16970 or OCA5_c01900 or MetaCyc_GJPZ_1697_MONOMER.
- H(+) + N(1)-(5-phospho-D-ribosyl)glycinamide(1-) + ADP + phosphate <=> glycine + ATP + 5-phosphonato-D-ribosylaminium(1-) in the intracellular. 5-Phospho-D-ribosylamine:glycine ligase (ADP-forming) (EC 6.3.4.13), encoded by OCA5_c08680 or MetaCyc_GJPZ_868_MONOMER.
- H2O + GTP <=> H(+) + diphosphate(3-) + GMP(3-) in the intracellular. GTP diphosphohydrolase (diphosphate-forming) (EC 3.5.4.25, 3.6.1.19, 3.6.1.55, 3.6.1.8, 3.6.1.9), encoded by OCA5_c19260 or OCA5_c01190.
- guanosine + phosphate <=> GMP(3-) + H2O in the intracellular. Guanosine 5'-monophosphate phosphohydrolase (EC 3.1.3.1, 3.1.3.2, 3.1.3.25, 3.1.3.31, 3.1.3.5, 3.1.3.6, 3.6.1.11), encoded by OCA5_c17690.
- guanine + 5-phosphoribosyl diphosphate <=> diphosphate(3-) + GMP(3-) in the intracellular. GMP:diphosphate 5-phospho-alpha-D-ribosyltransferase (EC 2.4.2.22, 2.4.2.7, 2.4.2.8), encoded by OCA5_c24830 or OCA5_c10980.
- H(+) + diphosphate(3-) + 5'-xanthylate(2-) <=> XTP(3-) + H2O in the intracellular. XTP pyrophosphohydrolase (EC 3.6.1.-, 3.6.1.19), encoded by OCA5_c01190.
- 9H-xanthine + 5-phosphoribosyl diphosphate <=> diphosphate(3-) + 5'-xanthylate(2-) in the intracellular. XMP:pyrophosphate phosphoribosyltransferase (EC 2.4.2.22, 2.4.2.8), encoded by OCA5_c24830 or MetaCyc_GJPZ_2483_MONOMER.
- H2O + ATP <=> H(+) + diphosphate(3-) + AMP in the intracellular. ATP diphosphohydrolase (diphosphate-forming) (EC 3.6.1.8, 6.5.1.1, 6.5.1.3), encoded by OCA5_c19260.
- dITP + H2O <=> H(+) + diphosphate(3-) + dIMP in the intracellular. 2'-Deoxyinosine-5'-triphosphate pyrophosphohydrolase (EC 3.6.1.-, 3.6.1.19), encoded by OCA5_c01190.
- 5-phosphoribosyl diphosphate + 5-amino-4-imidazolecarboxyamide <=> diphosphate(3-) + 5-amino-1-(5-phospho-D-ribosyl)imidazole-4-carboxamide(2-) in the intracellular. 1-(5'-Phosphoribosyl)-5-amino-4-imidazolecarboxamide:pyrophosphate phosphoribosyltransferase (EC 2.4.2.7), encoded by OCA5_c10980.
- (2S)-2-[5-amino-1-(5-O-phosphonato-beta-D-ribosyl)imidazole-4-carboxamido]succinate <=> 5-amino-1-(5-phospho-D-ribosyl)imidazole-4-carboxamide(2-) + fumarate(2-) in the intracellular. 1-(5'-Phosphoribosyl)-5-amino-4-(N-succinocarboxamide)-imidazole AMP-lyase (EC 4.3.2.2), encoded by OCA5_c25250 or MetaCyc_GJPZ_2525_MONOMER.
- ATP <=> diphosphate(3-) + 3',5'-cyclic AMP(1-) in the intracellular. ATP diphosphate-lyase (cyclizing; 3',5'-cyclic-AMP-forming) (EC 4.6.1.1), encoded by MetaCyc_GJPZ_2281_MONOMER.
- H(+) + guanosine 3',5'-bis(diphosphate) + H2O <=> diphosphate(3-) + GDP(2-) in the intracellular. guanosine-3',5'-bis(diphosphate) 3'-diphosphohydrolase (EC 3.1.7.2), encoded by MetaCyc_GJPZ_2179_MONOMER.
- H(+) + GTP + ADP <=> ATP + GDP(2-) in the intracellular. ATP:GDP phosphotransferase (EC 2.7.4.6, 2.7.4.8), encoded by OCA5_c16950 or OCA5_c15030 or OCA5_c28810 or MetaCyc_GJPZ_1695_MONOMER.
- H(+) + H2O + GTP <=> H(+) + GDP(2-) + phosphate in the intracellular. GTP phosphohydrolase (EC 3.6.1.15, 3.6.1.3, 3.6.1.5, 3.6.5.-, 3.6.5.1, 3.6.5.2, 3.6.5.3, 3.6.5.4, 3.6.5.5, 3.6.5.6, 3.6.5.n1), no gene assigned.
- H2O + 5'-xanthylate(2-) <=> xanthosine + phosphate in the intracellular. Xanthosine 5'-phosphate phosphohydrolase (EC 3.1.3.5), encoded by OCA5_c17690.
- 9H-xanthine + alpha-D-ribose 1-phosphate(2-) <=> xanthosine + phosphate in the intracellular. Xanthosine:orthophosphate ribosyltransferase (EC 2.4.2.-, 2.4.2.1), no gene assigned.
- H(+) + NADH(2-) + 7,9-dihydro-1H-purine-2,6,8(3H)-trione <=> 9H-xanthine + H2O + NAD(+) in the intracellular. xanthine:NAD+ oxidoreductase (EC 1.1.1.204, 1.17.1.4), encoded by OCA5_c07520 or OCA5_c07530 or OCA5_c23820 or OCA5_c23830 or OCA5_c23840.
- H2O + hypoxanthine + dioxygen <=> 9H-xanthine + hydrogen peroxide in the intracellular. Hypoxanthine:oxygen oxidoreductase (EC 1.17.1.4, 1.17.3.2, 1.2.3.11), encoded by OCA5_c07520 or OCA5_c07530 or OCA5_c23820 or OCA5_c23830 or OCA5_c23840.
- hydrogen peroxide + 7,9-dihydro-1H-purine-2,6,8(3H)-trione <=> 9H-xanthine + H2O + dioxygen in the intracellular. Xanthine:oxygen oxidoreductase (EC 1.17.3.2), encoded by OCA5_c07520 or OCA5_c07530 or OCA5_c23820 or OCA5_c23830 or OCA5_c23840.
- H(+) + AMP + 5-phosphoribosyl diphosphate <=> ATP + D-ribose 5-phosphate in the intracellular. ATP:D-ribose-5-phosphate diphosphotransferase (EC 2.7.6.1), encoded by OCA5_c09120 or MetaCyc_GJPZ_912_MONOMER.
- alpha-D-ribose 1-phosphate(2-) <=> D-ribose 5-phosphate in the intracellular. D-Ribose 1,5-phosphomutase (EC 5.4.2.2, 5.4.2.7), encoded by OCA5_c05810.
- H(+) + (2S)-2-[5-amino-1-(5-O-phosphonato-beta-D-ribosyl)imidazole-4-carboxamido]succinate + ADP + phosphate <=> ATP + L-aspartate(1-) + 5-amino-1-(5-phosphonato-D-ribosyl)imidazole-4-carboxylate in the intracellular. 1-(5-Phosphoribosyl)-5-amino-4-carboxyimidazole:L-aspartate ligase (ADP-forming) (EC 6.3.2.6), encoded by OCA5_c25380 or MetaCyc_GJPZ_2538_MONOMER.
- 5-amino-1-(5-phosphonato-D-ribosyl)imidazole-4-carboxylate <=> 5-carboxylatoamino-1-(5-O-phosphonato-D-ribosyl)imidazole(3-) in the intracellular. 5-carboxyamino-1-(5-phospho-D-ribosyl)imidazole carboxymutase (EC 5.4.99.18), encoded by OCA5_c28600 or MetaCyc_GJPZ_2859_MONOMER.
- ATP + ADP <=> ATP + ADP in the intracellular. ATP:ADP phosphatransferase (EC 2.4.2.12, 2.7.4.6, 3.6.4.10), encoded by OCA5_c16950 or OCA5_c15030 or OCA5_c28810.
- AMP + ATP <=> 2 ADP in the intracellular. ATP:AMP phosphotransferase (EC 2.7.4.3), encoded by OCA5_c23090 or MetaCyc_GJPZ_2309_MONOMER.
- H(+) + ATP + IDP <=> ITP(3-) + ADP in the intracellular. ATP:IDP phosphotransferase (EC 2.7.4.6), encoded by OCA5_c16950.
- 2 H(+) + guanosine 3',5'-bis(diphosphate) + phosphate <=> H(+) + guanosine 3'-diphosphate 5'-triphosphate + H2O in the intracellular. guanosine 3'-diphosphate 5'-triphosphate 5'-phosphohydrolase (EC 3.6.1.11, 3.6.1.40), encoded by OCA5_c15790 or OCA5_c17020.
- H(+) + AMP + guanosine 3'-diphosphate 5'-triphosphate <=> ATP + GTP in the intracellular. ATP:GTP 3'-diphosphotransferase (EC 2.7.6.5), encoded by MetaCyc_GJPZ_2179_MONOMER.
- H2O + ATP <=> H(+) + ADP + phosphate in the intracellular. ATP phosphohydrolase (EC 3.6.3.6), encoded by OCA5_c19260 or MetaCyc_GJPZ_643_MONOMER or MetaCyc_GJPZ_1040_MONOMER or MetaCyc_GJPZ_1425_MONOMER or MetaCyc_GJPZ_1638_MONOMER or MetaCyc_GJPZ_1775_MONOMER or MetaCyc_GJPZ_1859_MONOMER or MetaCyc_GJPZ_119_MONOMER or MetaCyc_GJPZ_365_MONOMER or MetaCyc_GJPZ_2705_MONOMER.
- dIDP + ATP <=> dITP + ADP in the intracellular. ATP:dIDP phosphotransferase (EC 2.7.4.6), encoded by OCA5_c16950.
- H(+) + AMP + ADP <=> adenosine + ATP in the intracellular. ATP:adenosine 5'-phosphotransferase (EC 2.7.1.20, 2.7.1.74), encoded by OCA5_c17690.
- adenosine + phosphate <=> AMP + H2O in the intracellular. Adenosine 5'-monophosphate phosphohydrolase (EC 3.1.3.1, 3.1.3.2, 3.1.3.31, 3.1.3.5, 3.1.3.6, 3.6.1.11, 3.6.1.5, 3.6.1.9), encoded by OCA5_c17690.
- adenosine + phosphate <=> adenine + alpha-D-ribose 1-phosphate(2-) in the intracellular. Adenosine:phosphate alpha-D-ribosyltransferase (EC 2.4.2.1, 2.4.2.28), no gene assigned.
- guanine + alpha-D-ribose 1-phosphate(2-) <=> guanosine + phosphate in the intracellular. guanosine:phosphate alpha-D-ribosyltransferase (EC 2.4.2.1, 2.4.2.15), no gene assigned.

Genes: OCA5_c15030, OCA5_c28810, OCA5_c16950, MetaCyc_GJPZ_1503_MONOMER, MetaCyc_GJPZ_2880_MONOMER, OCA5_c09120, MetaCyc_GJPZ_912_MONOMER, OCA5_c05810, OCA5_c13090, OCA5_c13190, OCA5_c13200, OCA5_c16640, MetaCyc_GJPZ_422_MONOMER, MetaCyc_GJPZ_1664_MONOMER, OCA5_c08680, MetaCyc_GJPZ_868_MONOMER, OCA5_c16970, OCA5_c01900, MetaCyc_GJPZ_1697_MONOMER, OCA5_c16980, MetaCyc_GJPZ_1698_MONOMER, MetaCyc_GJPZ_190_MONOMER, OCA5_c25250, MetaCyc_GJPZ_2525_MONOMER, OCA5_c25380, MetaCyc_GJPZ_2538_MONOMER, OCA5_c00310, OCA5_c21800, OCA5_c23060, OCA5_c23410, OCA5_c23420, OCA5_c00020, OCA5_c01430, OCA5_c01640, OCA5_c05750, OCA5_c05950, OCA5_c16910, OCA5_c19030, OCA5_c20700, MetaCyc_GJPZ_1695_MONOMER, MetaCyc_GJPZ_1309_MONOMER, MetaCyc_GJPZ_1319_MONOMER, MetaCyc_GJPZ_1320_MONOMER, OCA5_c23090, MetaCyc_GJPZ_2309_MONOMER, OCA5_c09510, MetaCyc_GJPZ_951_MONOMER, OCA5_c17690, OCA5_c10980, MetaCyc_GJPZ_1098_MONOMER, OCA5_c15820, MetaCyc_GJPZ_1582_MONOMER, OCA5_c15850, MetaCyc_GJPZ_1585_MONOMER, MetaCyc_GJPZ_1194_MONOMER, OCA5_c16800, MetaCyc_GJPZ_1680_MONOMER, OCA5_c15790, OCA5_c17020, OCA5_c07300, OCA5_c07310, MetaCyc_GJPZ_730_MONOMER, MetaCyc_GJPZ_731_MONOMER, OCA5_c09820, OCA5_c07520, OCA5_c07530, OCA5_c23820, OCA5_c23830, OCA5_c23840, OCA5_c25350, OCA5_c25360, OCA5_c25370, MetaCyc_GJPZ_2535_MONOMER, MetaCyc_GJPZ_2536_MONOMER, MetaCyc_GJPZ_2537_MONOMER, OCA5_c19260, OCA5_c01190, OCA5_c24830, MetaCyc_GJPZ_2483_MONOMER, OCA5_c17580, MetaCyc_GJPZ_643_MONOMER, MetaCyc_GJPZ_1040_MONOMER, MetaCyc_GJPZ_1425_MONOMER, MetaCyc_GJPZ_1638_MONOMER, MetaCyc_GJPZ_1775_MONOMER, MetaCyc_GJPZ_1859_MONOMER, MetaCyc_GJPZ_119_MONOMER, MetaCyc_GJPZ_365_MONOMER, MetaCyc_GJPZ_2705_MONOMER, OCA5_c28610, MetaCyc_GJPZ_2860_MONOMER, OCA5_c28600, MetaCyc_GJPZ_2859_MONOMER, MetaCyc_GJPZ_2281_MONOMER, MetaCyc_GJPZ_2179_MONOMER, MetaCyc_GJPZ_2035_MONOMER